Cardiolipin Biosynthesis CL(13:0/i-20:0/i-20:0/i-24:0) (SMP0273086)

Organism: Mus musculus
Category: Metabolite Pathway / Metabolic

Summary:
Cardiolipin (CL) is an important component of the inner mitochondrial membrane where it constitutes about 20% of the total lipid composition. It is essential for the optimal function of numerous enzymes that are involved in mitochondrial energy metabolism (Wikipedia). Cardiolipin biosynthesis occurs mainly in the mitochondria, but there also exists an alternative synthesis route for CDP-diacylglycerol that takes place in the endoplasmic reticulum. This second route may supplement this pathway. All membrane-localized enzymes are coloured dark green in the image. First, dihydroxyacetone phosphate (or glycerone phosphate) from glycolysis is used by the cytosolic enzyme glycerol-3-phosphate dehydrogenase [NAD(+)] to synthesize sn-glycerol 3-phosphate. Second, the mitochondrial outer membrane enzyme glycerol-3-phosphate acyltransferase esterifies an acyl-group to the sn-1 position of sn-glycerol 3-phosphate to form 1-acyl-sn-glycerol 3-phosphate (lysophosphatidic acid or LPA). Third, the enzyme 1-acyl-sn-glycerol-3-phosphate acyltransferase converts LPA into phosphatidic acid (PA or 1,2-diacyl-sn-glycerol 3-phosphate) by esterifying an acyl-group to the sn-2 position of the glycerol backbone. PA is then transferred to the inner mitochondrial membrane to continue cardiolipin synthesis. Fourth, magnesium-dependent phosphatidate cytidylyltransferase catalyzes the conversion of PA into CDP-diacylglycerol. Fifth, CDP-diacylglycerol--glycerol-3-phosphate 3-phosphatidyltransferase synthesizes phosphatidylglycerophosphate (PGP). Sixth, phosphatidylglycerophosphatase and protein-tyrosine phosphatase dephosphorylates PGP to form phosphatidylglycerol (PG). Last, cardiolipin synthase catalyzes the synthesis of cardiolipin by transferring a phosphatidyl group from a second CDP-diacylglycerol to PG. It requires a divalent metal cation cofactor.

Reactions among these elements:
1. Dihydroxyacetone phosphate + NADH => Glycerol 3-phosphate + NAD; enzyme: Glycerol-3-phosphate dehydrogenase [NAD(+)], cytoplasmic (Gpd1)

Proteins:
Glycerol-3-phosphate dehydrogenase [NAD(+)], cytoplasmic (Gpd1, P13707); Glycerol-3-phosphate dehydrogenase [NAD(+)], cytoplasmic (Gpd1, Q5DTS5); 1-Acyl-sn-glycerol-3-phosphate acyltransferase epsilon (Agpat5, Q9D1E8); 1-acyl-sn-glycerol-3-phosphate acyltransferase epsilon (Agpat5, Q8CGN6); Phosphatidate cytidylyltransferase 2 (Cds2, Q99L43); Phosphatidate cytidylyltransferase 2 (Cds2, Q6NSU1); CDP-diacylglycerol--glycerol-3-phosphate 3-phosphatidyltransferase, mitochondrial (Pgs1, Q8BHF7); CDP-diacylglycerol--glycerol-3-phosphate 3-phosphatidyltransferase, mitochondrial (Pgs1, Q8R4R7); Phosphatidylglycerophosphatase and protein-tyrosine phosphatase 1 (Ptpmt1, Q66GT5); Phosphatidylglycerophosphatase and protein-tyrosine phosphatase 1 (Ptpmt1, Q9D622); Glycerol-3-phosphate acyltransferase; Cardiolipin synthase

Genes in the diagram:
Gpam, Crls1

Metabolites:
CDP-DG(i-20:0/i-24:0); Coenzyme A; Cytidine monophosphate; Cytidine triphosphate; Dihydroxyacetone phosphate; Glycerol 3-phosphate; Hydrogen Ion; Isoeicosanoyl-CoA; NAD; NADH; PG(16:0/16:0); Phosphate; Pyrophosphate; Tridecanoyl-CoA; Water

References:
PMID 3027100, PMID 3755721, PMID 3015943, PMID 1721057, PMID 16682971, PMID 16141072